EMBL GEMs Wolbachia endosymbiont of Drosophila melanogaster wMel: genome-scale metabolic model of Wolbachia endosymbiont of Drosophila melanogaster wMel
Built automatically with CarveMe from the RefSeq genome (Machado et al. 2018, PMID 30192979).

The model has 715 reactions, 618 metabolites and 211 genes. Metabolites by compartment: cytosol 452, periplasm 95, extracellular space 71.
The model file names no subsystems; reactions are grouped by the subsystem or pathway that their identifiers have in BiGG, VMH, KEGG or MetaCyc, so a group may be only a fragment of its pathway.

Subsystems (reactions, genes):
- Glycerophospholipid metabolism: 118, 11
- Cell Envelope Biosynthesis: 84, 17
- Exchange and demand reactions: 74, 0
- Cofactor and Prosthetic Group Biosynthesis: 68, 45
- Transport, Inner Membrane: 52, 6
- Transport: 38, 10
- Nucleotide Salvage Pathway: 33, 13
- Purine and Pyrimidine Biosynthesis: 22, 18
- Transport, extracellular: 19, 7
- Inorganic Ion Transport and Metabolism: 17, 9
- Transport, Outer Membrane Porin: 13, 0
- Threonine and Lysine Metabolism: 12, 8
- PHAs Metabolism: 10, 1
- Alternate Carbon Metabolism: 10, 7
- Arginine and proline metabolism: 9, 6
- Glycolysis / Gluconeogenesis: 9, 9
- Membrane Lipid Metabolism: 8, 5
- Citric Acid Cycle: 8, 7
- Cysteine Metabolism: 7, 7
- Reactions with no subsystem: 7, 6
- Pentose phosphate pathway: 7, 4
- Oxidative Phosphorylation: 6, 10
- Folate Metabolism: 6, 2
- Methionine Metabolism: 4, 2
- Fatty Acid Metabolism: 4, 0
- Tyrosine, Tryptophan, and Phenylalanine Metabolism: 4, 1
- Nucleotide Metabolism: 3, 3
- Alanine and Aspartate Metabolism: 3, 1
- Glutamate metabolism: 3, 2
- Murein Biosynthesis: 3, 2
- Anaplerotic Reactions: 3, 3
- Murein Recycling: 2, 0
- TCA cycle: 2, 2
- ATP-driven transport: 2, 3
- Aromatic Compound degradation: 2, 0
- Pyrimidine metabolism: 2, 2
- Riboflavin metabolism: 2, 2
- Polyprenyl Metabolism: 2, 1
- Glycine and Serine Metabolism: 2, 1
- Galactose metabolism: 2, 0
- Biomass and maintenance functions: 2, 2
- Amino Acid Metabolism: 2, 0
- Sulfur metabolism: 2, 0
- Glycine, serine, alanine, and threonine metabolism: 2, 2
- 2PG transport: 1, 0
- Benzoate degradation: 1, 0
- Pyruvate metabolism: 1, 0
- Vitamins & Cofactor Biosynthesis: 1, 0
- Nucleotides: 1, 1
- Purine metabolism (De novo): 1, 2
- Stickland Reaction: 1, 0
- Secondary transporters: 1, 0
- Purine metabolism: 1, 0
- Phenylacetyl-CoA pathway: 1, 0
- Glutathione metabolism: 1, 0
- Butanoate metabolism: 1, 0
- Citrate cycle (TCA cycle): 1, 1
- Channel-type facilitator: 1, 3
- Carbohydrates and related molecules: 1, 0
- Nitrite metabolism: 1, 1
- Phenylalanine metabolism: 1, 0
- Propanoate metabolism: 1, 1
- Central Metabolism: 1, 1
- Histidine metabolism: 1, 1
- Transport, Outer Membrane: 1, 0
- Oxidoreduction of electron transfer metabolites: 1, 0
- FUM transport: 1, 0
- Cofactor and Prosthetic Group Metabolism: 1, 2
- Thiamine metabolism: 1, 1

Biomass reaction Biomass reaction: 0.000215957 10-Formyltetrahydrofolate + 0.497466 L-Alanine + 0.000215957 S-Adenosyl-L-methionine + 0.286451 L-Arginine + 0.233442 L-Asparagine + 0.233442 L-Aspartate + 52.4155 ATP + 0.00504062 Calcium + 0.00504062 Chloride + 0.000557809 Coenzyme A + 9.68419e-05 Co2+ + 0.129292 CTP + 0.000686609 Cu2+ + 0.0886878 L-Cysteine + 0.0253397 DATP + 0.0261638 DCTP + 0.0261638 DGTP + 0.0253397 DTTP + 0.000215957 Flavin adenine dinucleotide oxidized + 0.00650293 Fe2+ + 0.00756142 Fe3+ + 0.254849 L-Glutamine + 0.254849 L-Glutamate + 0.59329 Glycine + 0.208303 GTP + 47.0666 H2O + 0.0917461 L-Histidine + 0.281354 L-Isoleucine + 0.189029 Potassium + 0.436303 L-Leucine + 0.332324 L-Lysine + 0.148832 L-Methionine + 0.00840103 Magnesium + 0.000215957 5,10-Methylenetetrahydrofolate + 0.000669178 Mn2+ + 9.68419e-05 Menaquinol 8 + 0.00177318 Nicotinamide adenine dinucleotide + 0.000432883 Nicotinamide adenine dinucleotide phosphate + 0.179414 L-Phenylalanine + 0.214074 L-Proline + 0.000215957 Pyridoxal 5'-phosphate + 0.000215957 Riboflavin + 0.208977 L-Serine + 0.004201 Sulfate + 0.000215957 5,6,7,8-Tetrahydrofolate + 0.000215957 Thiamine diphosphate + 0.245675 L-Threonine + 0.0550478 L-Tryptophan + 0.133541 L-Tyrosine + 0.0968419 Undecaprenyl-diphospho-N-acetylmuramoyl-(N-acetylglucosamine)-L-ala-D-glu-meso-2,6-diaminopimeloyl-D-ala-D-ala + 0.139553 UTP + 0.409798 L-Valine + 0.000330231 Zinc => 52.2462 ADP + 52.2462 H+ + 52.242 Phosphate + 0.749462 Diphosphate